One subsystem of SRR9275517.asm1 (Gibbons-Lab/2021_microbiome_course_data), a genome-scale metabolic model of an organism or community that the file does not name: 13 reactions and 12 genes.
The model file names no subsystems; reactions are grouped by the subsystem or pathway that their identifiers have in BiGG, VMH, KEGG or MetaCyc, so a group may be only a fragment of its pathway.

- 3-Sulfino-L-alanine + 2-Oxoglutarate + H+ <=> 3-Sulfinopyruvate + L-Glutamate in the cytosol. 3-sulfino-alanine transaminase (irreversible) (EC 2.6.1.1), encoded by k141_35_8. MetaNetX MNXR94980.
- Cys Gly + H2O => L-Cysteine + Glycine in the cytosol. Alanyl aminopeptidase (cys-gly) (EC 3.4.11.1, 3.4.11.2, 3.4.11.23, 3.4.13.-, 3.4.13.18), encoded by k141_21_6 or k141_39_149. Rhea 28783, 28784; KEGG R00899; MetaNetX MNXR95828.
- L-Cysteine + H2O => Hydrogen sulfide + Ammonium + Pyruvate in the cytosol. Cysteine Desulfhydrase (EC 4.4.1.1, 4.4.1.28, 4.4.1.8), encoded by k141_38_200 or k141_38_342 or k141_38_360. Rhea 24931, 24932; KEGG R00782; MetaNetX MNXR96994.
- O-Acetyl-L-serine + Hydrogen sulfide => Acetate + L-Cysteine + H+ in the cytosol. Cysteine synthase (EC 2.5.1.47, 2.5.1.65), encoded by k141_38_250 or k141_38_361. Rhea 14829, 14830; KEGG R00897; MetaNetX MNXR97007.
- L-Cysteine <=> L-Alanine + Sulfur in the cytosol. Cysteine desulfurase, encoded by k141_38_120. MetaNetX MNXR138195.
- 2-Oxoglutarate + L-Cysteine => L-Glutamate + Mercaptopyruvate in the cytosol. Cysteine transaminase (EC 2.6.1.1, 2.6.1.3), encoded by k141_24_181 or k141_35_8. Rhea 17441, 17442; KEGG R00895, R00896; MetaNetX MNXR96990.
- O-Acetyl-L-serine + Hydrogen sulfide => Acetate + L-Cysteine + H+ in the cytosol. Cysteine synthase (EC 2.5.1.47, 2.5.1.65), encoded by k141_38_361. Rhea 14829, 14830; KEGG R00897; MetaNetX MNXR97007.
- 3-Sulfino-L-alanine + 2-Oxoglutarate + H+ => 3-Sulfinopyruvate + L-Glutamate in the cytosol. ASPA2, encoded by k141_35_8.
- 3'-Phosphoadenylyl sulfate + Reduced thioredoxin => 2 H+ + Adenosine 3',5'-bisphosphate + Sulfite + Oxidized thioredoxin in the cytosol. Phosphoadenylyl-sulfate reductase (thioredoxin) (EC 1.8.4.8), encoded by k141_5_5. KEGG R02021; MetaNetX MNXR102376.
- Acetyl-CoA + L-Serine <=> O-Acetyl-L-serine + CoA in the cytosol. Serine O-acetyltransferase (EC 2.3.1.30), encoded by k141_39_105. Rhea 24560, 24561; KEGG R00586; MetaNetX MNXR104275.
- O-Acetyl-L-serine + Reduced thioredoxin + Thiosulfate => Acetate + L-Cysteine + H+ + Sulfite + Oxidized thioredoxin in the cytosol. Cysteine synthase  Thiosulfate (EC 2.5.1.47, 2.5.1.49, 4.2.99.8), encoded by k141_38_250 or k141_38_361. KEGG R04859; MetaNetX MNXR95636.
- O-Acetyl-L-serine + Thiosulfate => Acetate + S-Sulfo-L-cysteine in the cytosol. O-acetyl-L-serine sulfhydrylase (EC 2.5.1.47), encoded by k141_38_342 or k141_38_361. Rhea 30891, 30892; KEGG R03132; MetaNetX MNXR95415.
- 2 Reduced glutathione + S-Sulfo-L-cysteine => L-Cysteine + Oxidized glutathione + H+ + Sulfite in the cytosol. S-sulfo-L-cysteine sulfite lyase, no gene assigned. MetaNetX MNXR104299.

Subsystem: Cysteine Metabolism